One subsystem of C_acetobutylicum (DriesClose/Validation-PaRMMoSaHN), a genome-scale metabolic model of an organism or community that the file does not name: 3 reactions and 3 genes.

1. L-Glutamine amidohydrolase, EC 3.5.1.38, 3.5.1.2
   H2O + L-Glutamine -> NH3 + L-Glutamate  (cytosol)
   Genes: BCPNCO_03215 and BCPNCO_04960

2. L-Glutamate:tRNA(Glu) ligase (AMP-forming), EC 6.1.1.17
   ATP + L-Glutamate + tRNA-Glu -> PPi + H+ + AMP + L-Glutamyl-tRNA-Glu  (cytosol)
   Genes: BCPNCO_05235

3. D-Glutamine amidohydrolase, EC 3.5.1.38, 3.5.1.2
   H2O + D-Glutamine -> NH3 + D-Glutamate  (cytosol)
   Genes: BCPNCO_03215 and BCPNCO_04960

Genes: BCPNCO_03215, BCPNCO_04960, BCPNCO_05235

Subsystem: glutaminyl-tRNAgln biosynthesis via transamidation